filtered-Reactions.tbl (DriesClose/Validation-PaRMMoSaHN): pyruvate fermentation to ethanol III
Organism: an organism or community that the file does not name
17 reactions and 5 genes.

1. Ethanol:NAD+ oxidoreductase, EC 1.1.1.1
   NAD + Ethanol ⇌ H+ + NADH + Acetaldehyde  (cytosol)
   Genes: KDHFCO_12640
   KEGG R00754; MetaNetX MNXR95725

2. Glycerol:NAD+ oxidoreductase, EC 1.1.1.1
   NAD + Glycerol ⇌ H+ + NADH + D-Glyceraldehyde  (cytosol)
   Genes: KDHFCO_01455 or KDHFCO_01865 or KDHFCO_06540 or KDHFCO_10675 or KDHFCO_12640
   KEGG R01036; MetaNetX MNXR95709

3. Retinol:NAD+ oxidoreductase, EC 1.1.1.1
   NAD + Retinol ⇌ H+ + NADH + Retinal  (cytosol)
   Genes: KDHFCO_12640
   KEGG R02124; MetaNetX MNXR103439

4. Propane-1,3-diol:NAD+ 1-oxidoreductase, EC 1.1.1.1
   H+ + NADH + Propanal ⇌ NAD + Optal  (cytosol)
   Genes: KDHFCO_12640
   KEGG R02377; MetaNetX MNXR95727

5. Phenylethylalcohol:NAD+ oxidoreductase, EC 1.1.1.1
   NAD + 2-phenylethanol ⇌ H+ + NADH + alpha-Tolualdehyde  (cytosol)
   Genes: KDHFCO_12640
   KEGG R02611; MetaNetX MNXR95722

6. 4-Hydroxyphenylethanol:NAD+ oxidoreductase, EC 1.1.1.1
   NAD + Tyrosol ⇌ H+ + NADH + 4-Hydroxyphenylacetaldehyde  (cytosol)
   Genes: KDHFCO_12640
   KEGG R04304; MetaNetX MNXR108795

7. rxn03282, EC 1.1.1.1
   NAD + 5beta-Cholestane-3alpha,7alpha,26-triol ⇌ H+ + NADH + 3alpha,7alpha-Dihydroxy-5beta-cholestan-26-al  (cytosol)
   Genes: KDHFCO_12640
   KEGG R04805; MetaNetX MNXR109129

8. 3,4-Dihydroxyphenylethyleneglycol:NAD+ oxidoreductase, EC 1.1.1.1
   NAD + 3,4-Dihydroxyphenylethyleneglycol ⇌ H+ + NADH + 3,4-Dihydroxymandelaldehyde  (cytosol)
   Genes: KDHFCO_12640
   KEGG R04880; MetaNetX MNXR94833

9. 3-Methylbutanol:NAD(P) oxidoreductase, EC 1.1.1.1
   NAD + Isoamyl alcohol ⇌ H+ + NADH + 3-Methylbutanal  (cytosol)
   Genes: KDHFCO_12640
   MetaNetX MNXR95720

10. 1-hydroxymethylnaphthalene:NAD+ oxidoreductase, EC 1.1.1.1
   NAD + 1-Naphthalenemethanol ⇌ H+ + NADH + 1-Naphthaldehyde  (cytosol)
   Genes: KDHFCO_12640
   KEGG R06917; MetaNetX MNXR110642

11. (2-naphthyl)methanol:NAD+ oxidoreductase, EC 1.1.1.1
   NAD + (2-Naphthyl)methanol ⇌ H+ + NADH + 2-Naphthaldehyde  (cytosol)
   Genes: KDHFCO_12640
   KEGG R06927; MetaNetX MNXR110652

12. Trichloroethanol:NAD+ oxidoreductase, EC 1.1.1.1
   H+ + NADH + Chloral hydrate → H2O + NAD + Trichloroethanol  (cytosol)
   Genes: KDHFCO_12640
   KEGG R07105; MetaNetX MNXR110813

13. alcophosphamide:NAD+ oxidoreductase, EC 1.1.1.1
   H+ + NADH + Aldophosphamide ⇌ NAD + Alcophosphamide  (cytosol)
   Genes: KDHFCO_12640
   KEGG R08281; MetaNetX MNXR111836

14. 2-phenyl-1,3-propanediol monocarbamate:NAD+ oxidoreductase, EC 1.1.1.1
   NAD + 2-Phenyl-1,3-propanediol monocarbamate ⇌ H+ + NADH + 3-Carbamoyl-2-phenylpropionaldehyde  (cytosol)
   Genes: KDHFCO_12640
   KEGG R08306; MetaNetX MNXR111858

15. 4-hydroxy-5-phenyltetrahydro-1,3-oxazin-2-one:NAD+ oxidoreductase, EC 1.1.1.1
   NAD + 4-Hydroxy-5-phenyltetrahydro-1,3-oxazin-2-one ⇌ H+ + NADH + 5-Phenyl-1,3-oxazinane-2,4-dione  (cytosol)
   Genes: KDHFCO_12640
   KEGG R08310; MetaNetX MNXR111862

16. trans-3-Chloro-2-propene-1-ol:NAD+ oxidoreductase, EC 1.1.1.1
   NAD + trans-3-Chloro-2-propene-1-ol ⇌ H+ + NADH + 3-Chloroallyl aldehyde  (cytosol)
   Genes: KDHFCO_12640
   KEGG R05233; MetaNetX MNXR109409

17. cis-3-Chloro-2-propene-1-ol:NAD+ oxidoreductase, EC 1.1.1.1
   NAD + cis-3-Chloro-2-propene-1-ol ⇌ H+ + NADH + cis-3-Chloroallyl aldehyde  (cytosol)
   Genes: KDHFCO_12640
   KEGG R05234; MetaNetX MNXR109410

Genes: KDHFCO_12640, KDHFCO_01455, KDHFCO_01865, KDHFCO_06540, KDHFCO_10675